Tyrosine Biosynthesis (PW300342)

Organism: Dyadobacter fermentans DSM 18053
Category: Metabolic
Propagated by homology from PW000806

Summary:
Tyrosine is one of the amino acid used in protein synthesis. The tyrosine biosynthesis pathways is connected with the chorismate biosynthesis pathway. Chorismate biosynthesis produce the chorismate, which can further be converted to prephenate by T-protein. Combined with cofactor, NAD, prephenate has been further converted to 4-Hydroxyphenylpyruvic acid by T-protein with generated NADH and carbon dioxide. Tyrosine aminotransferase catalyzes 4-Hydroxyphenylpyruvic acid to tyrosine, and also converts glutamic acid to oxoglutaric acid. Tyrosine will be further catalyzed into various molecules such as 2-iminoacetate, p-Cresol, 5'Deoxyadenosine and L-Methionine; or it will be exported from cell via the lysine exporter.